One subsystem of Pseudomonas putida KT2440 (brsynth/rptools), a genome-scale metabolic model of Pseudomonas putida KT2440: 4 reactions and 5 genes.

reaction | equation | compartment | EC | gene rule | PMID
R43732CB3_1 | CoA + acetoacetyl-CoA => 2 acetyl-CoA | cytoplasm | 2.3.1.9 | FADA_PSEPK or Q88KS4_PSEPK | -
R43732CB3_2 | CoA + acetoacetyl-CoA <=> 2 acetyl-CoA | cytoplasm | 2.3.1.9 | Q88L84_PSEPK | -
RD082C506 | (S)-3-hydroxy-3-methylglutaryl-CoA => acetoacetate + acetyl-CoA | cytoplasm | 4.1.3.4 | Q88H25_PSEPK | -
RFE00B6AA | H(+) + NADH + acetoacetate <=> (R)-3-hydroxybutanoate + NAD(+) | cytoplasm | 1.1.1.30 | Q88IC6_PSEPK | -

Genes: FADA_PSEPK, Q88KS4_PSEPK, Q88L84_PSEPK, Q88H25_PSEPK, Q88IC6_PSEPK

Subsystem: metacyc:ketogenesis